# Cobalamin transport and metabolism - Klebsiella pneumoniae blaNDM-1
KEGG pathway kpb04980
Organism: Klebsiella pneumoniae blaNDM-1 (Prokaryotes > Bacteria > Enterobacteria > Klebsiella)
Genes are placed on KEGG's reference pathway by orthology. The organism may not use every step.
Class: Organismal Systems > Digestive system

Interactions and regulation (reference wiring, genes placed by orthology)
* FH42_13740 [MMAB] activates Cob(II)alamin by binding.

Genes
* FH42_13740: ATP--cobalamin adenosyltransferase [K00798; EC 2.5.1.17]
* metH (FH42_18360): B12-dependent methionine synthase [K00548; EC 2.1.1.13]
